# Histidine metabolism - Francisella tularensis subsp. holarctica F92
KEGG pathway fts00340
Organism: Francisella tularensis subsp. holarctica F92 (Prokaryotes > Bacteria > other Gammaproteobacteria > Francisella)
Projected from a reference pathway through KEGG orthologs, so not all of it need apply to this organism.
Only part of this genome's gene assignments is listed here.
Class: Metabolism > Amino acid metabolism

[Reactions]
- L-Glutamate + L-Cysteine => gamma-L-Glutamyl-L-cysteine. ATP + L-Glutamate + L-Cysteine <=> ADP + Orthophosphate + gamma-L-Glutamyl-L-cysteine (R00894, EC 6.3.2.2). Catalysed by glutamate---cysteine ligase: F92_07230.
- Imidazole-4-acetaldehyde => Imidazole-4-acetate. Imidazole-4-acetaldehyde + NAD+ + H2O <=> Imidazole-4-acetate + NADH + H+ (R04065, EC 1.2.1.3). Catalysed by aldehyde dehydrogenase (NAD+): F92_05580.
- L-Histidine => Histamine. L-Histidine <=> Histamine + CO2 (R01167, EC 4.1.1.22). Catalysed by histidine decarboxylase: F92_05160.
